Glycerophospholipid metabolism in an organism or community that the file does not name
Subsystem of bg11-EX_photon_e:159.35-EX_no3_e:0.08-no_N_7d_28Context_Model (extrevaro/e-merlin), a genome-scale metabolic model of an organism or community that the file does not name. It holds 25 reactions and 7 genes.
The model file names no subsystems; reactions are grouped by the subsystem or pathway that their identifiers have in BiGG, VMH, KEGG or MetaCyc, so a group may be only a fragment of its pathway.

1. Glycerol 3 phosphate dehydrogenase  NAD, EC 1.1.1.8, 1.1.1.94
   H+ + Nicotinamide adenine dinucleotide - reduced + Dihydroxyacetone phosphate <=> Nicotinamide adenine dinucleotide + Glycerol 3-phosphate  (cytosol)
   Genes: SGL_RS04330

2. Glycerol-3-phosphate acyltransferase (C16:0), EC 2.3.1.15
   Palmitoyl-ACP (n-C16:0ACP) + Glycerol 3-phosphate => Acyl carrier protein + 1-hexadecanoyl-sn-glycerol 3-phosphate  (cytosol)
   Genes: SGL_RS04070 or SGL_RS09225

3. 1-hexadecanoyl-sn-glycerol 3-phosphate O-acyltransferase (n-C16:0), EC 2.3.1.51
   Palmitoyl-ACP (n-C16:0ACP) + 1-hexadecanoyl-sn-glycerol 3-phosphate => Acyl carrier protein + 1,2-dihexadecanoyl-sn-glycerol 3-phosphate  (cytosol)
   Genes: SGL_RS12400

4. CDP-diacylglycerol synthetase (n-C16:0), EC 2.7.7.41
   H+ + 1,2-dihexadecanoyl-sn-glycerol 3-phosphate + CTP C9H12N3O14P3 => Diphosphate + CDP-1,2-dihexadecanoylglycerol  (cytosol)
   Genes: SGL_RS07110

5. Phosphatidylglycerol synthase (n-C16:0), EC 2.7.8.5
   CDP-1,2-dihexadecanoylglycerol + Glycerol 3-phosphate => H+ + CMP C9H12N3O8P + Phosphatidylglycerophosphate (dihexadecanoyl, n-C16:0)  (cytosol)
   Genes: SGL_RS11680

6. Phosphatidylglycerol phosphate phosphatase (n-C16:0), EC 3.1.3.27
   H2O + Phosphatidylglycerophosphate (dihexadecanoyl, n-C16:0) => Phosphate + Phosphatidylglycerol (dihexadecanoyl, n-C16:0)  (cytosol)

7. Phosphatidate phosphatase (n-C16:0), EC 3.1.3.4
   H2O + 1,2-dihexadecanoyl-sn-glycerol 3-phosphate => Phosphate + 1,2-Diacyl-sn-glycerol (dihexadecanoyl, n-C16:0)  (cytosol)
   Genes: SGL_RS14980

8. Glycerol-3-phosphate acyltransferase (C16:1), EC 2.3.1.15
   Cis-hexadec-9-enoyl-[acyl-carrier protein] (n-C16:1) + Glycerol 3-phosphate => Acyl carrier protein + 1-hexadec-9-enoyl-sn-glycerol 3-phosphate  (cytosol)
   Genes: SGL_RS04070 or SGL_RS09225

9. 1-hexadec-7-enoyl-sn-glycerol 3-phosphate O-acyltransferase (n-C16:1), EC 2.3.1.51
   Cis-hexadec-9-enoyl-[acyl-carrier protein] (n-C16:1) + 1-hexadec-9-enoyl-sn-glycerol 3-phosphate => Acyl carrier protein + 1,2-dihexadec-9-enoyl-sn-glycerol 3-phosphate  (cytosol)
   Genes: SGL_RS12400

10. CDP-diacylglycerol synthetase (n-C16:1), EC 2.7.7.41
   H+ + 1,2-dihexadec-9-enoyl-sn-glycerol 3-phosphate + CTP C9H12N3O14P3 => Diphosphate + CDP-1,2-dihexadec-9-enoylglycerol  (cytosol)
   Genes: SGL_RS07110

11. Phosphatidylglycerol synthase (n-C16:1), EC 2.7.8.5
   CDP-1,2-dihexadec-9-enoylglycerol + Glycerol 3-phosphate => H+ + CMP C9H12N3O8P + Phosphatidylglycerophosphate (dihexadec-9-enoyl, n-C16:1)  (cytosol)
   Genes: SGL_RS11680

12. Phosphatidylglycerol phosphate phosphatase (n-C16:1), EC 3.1.3.27
   H2O + Phosphatidylglycerophosphate (dihexadec-9-enoyl, n-C16:1) => Phosphate + Phosphatidylglycerol (dihexadec-9-enoyl, n-C16:1)  (cytosol)

13. Phosphatidate phosphatase (n-C16:1)
   H2O + 1,2-dihexadec-9-enoyl-sn-glycerol 3-phosphate => Phosphate + 1,2-Diacyl-sn-glycerol (dihexadec-9-enoyl, n-C16:1)  (cytosol)
   Genes: SGL_RS14980

14. Glycerol-3-phosphate acyltransferase (C18:0), EC 2.3.1.15
   Octadecanoyl-ACP (n-C18:0ACP) + Glycerol 3-phosphate => Acyl carrier protein + 1-octadecanoyl-sn-glycerol 3-phosphate  (cytosol)
   Genes: SGL_RS04070 or SGL_RS09225

15. 1-octadecanoyl-sn-glycerol 3-phosphate O-acyltransferase (n-C18:0), EC 2.3.1.51
   1-octadecanoyl-sn-glycerol 3-phosphate + Octadecanoyl-ACP (n-C18:0ACP) => Acyl carrier protein + 1,2-dioctadecanoyl-sn-glycerol 3-phosphate  (cytosol)
   Genes: SGL_RS12400

16. CDP-diacylglycerol synthetase (n-C18:0), EC 2.7.7.41
   H+ + 1,2-dioctadecanoyl-sn-glycerol 3-phosphate + CTP C9H12N3O14P3 => Diphosphate + CDP-1,2-dioctadecanoylglycerol  (cytosol)
   Genes: SGL_RS07110

17. Phosphatidylglycerol synthase (n-C18:0), EC 2.7.8.5
   CDP-1,2-dioctadecanoylglycerol + Glycerol 3-phosphate => H+ + CMP C9H12N3O8P + Phosphatidylglycerophosphate (dioctadecanoyl, n-C18:0)  (cytosol)
   Genes: SGL_RS11680

18. Phosphatidylglycerol phosphate phosphatase (n-C18:0), EC 3.1.3.27
   H2O + Phosphatidylglycerophosphate (dioctadecanoyl, n-C18:0) => Phosphate + Phosphatidylglycerol (dioctadecanoyl, n-C18:0)  (cytosol)

19. Phosphatidate phosphatase (n-C18:0)
   H2O + 1,2-dioctadecanoyl-sn-glycerol 3-phosphate => Phosphate + 1,2-Diacyl-sn-glycerol (dioctadecanoyl, n-C18:0)  (cytosol)
   Genes: SGL_RS14980

20. Glycerol-3-phosphate acyltransferase (C18:1), EC 2.3.1.15
   Cis-octadec-11-enoyl-[acyl-carrier protein] (n-C18:1) + Glycerol 3-phosphate => Acyl carrier protein + 1-octadec-11-enoyl-sn-glycerol 3-phosphate  (cytosol)
   Genes: SGL_RS04070 or SGL_RS09225

21. 1-octadec-7-enoyl-sn-glycerol 3-phosphate O-acyltransferase (n-C18:1), EC 2.3.1.51
   1-octadec-11-enoyl-sn-glycerol 3-phosphate + Cis-octadec-11-enoyl-[acyl-carrier protein] (n-C18:1) => Acyl carrier protein + 1,2-dioctadec-11-enoyl-sn-glycerol 3-phosphate  (cytosol)
   Genes: SGL_RS12400

22. CDP-diacylglycerol synthetase (n-C18:1), EC 2.7.7.41
   H+ + 1,2-dioctadec-11-enoyl-sn-glycerol 3-phosphate + CTP C9H12N3O14P3 => Diphosphate + CDP-1,2-dioctadec-11-enoylglycerol  (cytosol)
   Genes: SGL_RS07110

23. Phosphatidylglycerol synthase (n-C18:1), EC 2.7.8.5
   CDP-1,2-dioctadec-11-enoylglycerol + Glycerol 3-phosphate => H+ + CMP C9H12N3O8P + Phosphatidylglycerophosphate (dioctadec-11-enoyl, n-C18:1)  (cytosol)
   Genes: SGL_RS11680

24. Phosphatidylglycerol phosphate phosphatase (n-C18:1), EC 3.1.3.27
   H2O + Phosphatidylglycerophosphate (dioctadec-11-enoyl, n-C18:1) => Phosphate + Phosphatidylglycerol (dioctadec-11-enoyl, n-C18:1)  (cytosol)

25. Phosphatidate phosphatase (n-C18:1)
   H2O + 1,2-dioctadec-11-enoyl-sn-glycerol 3-phosphate => Phosphate + 1,2-Diacyl-sn-glycerol (dioctadec-11-enoyl, n-C18:1)  (cytosol)
   Genes: SGL_RS14980